Pyruvate metabolism in an organism or community that the file does not name
Subsystem of SRR9206504.asm1 (Gibbons-Lab/2021_microbiome_course_data), a genome-scale metabolic model of an organism or community that the file does not name. It holds 19 reactions and 25 genes.
The model file names no subsystems; reactions are grouped by the subsystem or pathway that their identifiers have in BiGG, VMH, KEGG or MetaCyc, so a group may be only a fragment of its pathway.

- Acetate + ATP <=> Acetyl-adenylate + Diphosphate in the cytosol. AADb, encoded by k141_82_408.
- Acetyl-adenylate + CoA <=> Acetyl-CoA + AMP in the cytosol. AADa, encoded by k141_82_408.
- Acetaldehyde + CoA + NAD+ <=> Acetyl-CoA + H+ + NADH in the cytosol. Acetaldehyde dehydrogenase (acetylating) (EC 1.2.1.10), encoded by k141_5_32 or k141_82_420. Rhea 23288, 23289; KEGG R00228; MetaNetX MNXR95210.
- Acetyl-CoA + Phosphate <=> Acetyl phosphate + CoA in the cytosol. Phosphotransacetylase (EC 2.3.1.8), encoded by k141_33_52 or k141_82_313. Rhea 19521, 19522; KEGG R00230; MetaNetX MNXR103319.
- Acetate + ATP <=> Acetyl phosphate + ADP in the cytosol. Acetate kinase (EC 2.7.2.1, 2.7.2.15), encoded by k141_53_53 or k141_82_314. Rhea 11352, 11353; KEGG R00315; MetaNetX MNXR95269.
- Acetate + Succinyl-CoA <=> Acetyl-CoA + Succinate in the cytosol. Succinyl-CoA:acetate CoA transferase (EC 2.8.3.18), encoded by k141_66_94. Rhea 35711, 35712; KEGG R10343; MetaNetX MNXR104636.
- Hydroxy ethyl Thiamin diphosphate + Lipoamide <=> S-Acetyldihydrolipoamide + Thiamine diphosphate in the cytosol. 2-alpha-Hydroxyethylthiamine diphosphate lipoamide, encoded by k141_25_32.
- Acetate + ATP + CoA => Acetyl-CoA + AMP + Diphosphate in the cytosol. Acetyl-CoA synthetase (EC 6.2.1.1), encoded by k141_82_408. Rhea 23176, 23177; KEGG R00235; MetaNetX MNXR95413.
- Acetol cytosol + H+ + NADPH => (S)-Propane-1,2-diol + NADP+ in the cytosol. Aldose reductase (acetol), encoded by k141_51_57. MetaNetX MNXR95789.
- ATP [cytosol] + H2O [cytosol] + Sodium [cytosol] => ADP [cytosol] + H+ [cytosol] + Sodium [extracellular space] + Phosphate [cytosol]. Sodium transport out via ABC system (EC 3.6.3.15, 3.6.3.7), encoded by k141_75_78 or (k141_9_3 and k141_9_4). Rhea 14633, 14634; MetaNetX MNXR101802.
- H+ + Oxaloacetate => CO2 + Pyruvate in the cytosol. Oxaloacetate decarboxylase (EC 1.1.1.38, 1.1.1.40, 4.1.1.3), encoded by k141_33_52 or k141_85_40. Rhea 15641, 15642; KEGG R00217; MetaNetX MNXR102097.
- D-Lactate + NAD+ <=> H+ + NADH + Pyruvate in the cytosol. D-lactate dehydrogenase (EC 1.1.1.28), encoded by k141_32_3. Rhea 16369, 16370; KEGG R00704; MetaNetX MNXR101037.
- CoA + Pyruvate => Acetyl-CoA + Formate in the cytosol. Pyruvate formate lyase (EC 2.3.1.54), encoded by k141_84_82 or k141_86_126 or (k141_84_81 and k141_84_82). Rhea 11844, 11845; KEGG R00212; MetaNetX MNXR102514.
- CoA + Flavodoxin (oxidized) - obsolete + H+ + Pyruvate => Acetyl-CoA + CO2 + Flavodoxin (reduced) - obsolete in the cytosol. Pyruvate flavodoxin oxidoreductase (EC 1.2.7.-, 1.2.7.1), encoded by k141_40_3 or (k141_40_3 and k141_9_71). KEGG R10866; MetaNetX MNXR102515.
- H+ [cytosol] + 2 Sodium [cytosol] + Oxaloacetate [cytosol] => CO2 [cytosol] + 2 Sodium [periplasm] + Pyruvate [cytosol]. Oxaloacetate decarboxylase sodium pump, encoded by k141_85_40. MetaNetX MNXR102098.
- Acetaldehyde + H+ + NADH <=> Ethanol + NAD+ in the cytosol. Alcohol dehydrogenase  reverse rxn  acetaldehyde   ethanol (EC 1.1.1.1, 1.1.1.71), encoded by k141_37_21 or k141_82_238 or k141_82_420. Rhea 25290, 25291; KEGG R00754; MetaNetX MNXR95725.
- Ethanol + NAD+ <=> Acetaldehyde + H+ + NADH in the cytosol. Alcohol dehydrogenase (ethanol) (EC 1.1.1.1, 1.1.1.71), encoded by k141_37_20 or k141_37_21 or k141_5_32 or k141_82_238 or k141_82_420. Rhea 25290, 25291; KEGG R00754; MetaNetX MNXR95725.
- Reduced glutathione + H+ + Methylglyoxal => S-lactoyl-glutathione in the cytosol. MLG, encoded by k141_85_156.
- H2O + S-lactoyl-glutathione => Reduced glutathione + 2 H+ + D-Lactate in the cytosol. SLGH, encoded by k141_75_62.

Genes: k141_82_408, k141_5_32, k141_82_420, k141_53_53, k141_82_314, k141_25_32, k141_37_21, k141_82_238, k141_37_20, k141_51_57, k141_32_3, k141_85_156, k141_75_78, k141_9_3, k141_9_4, k141_33_52, k141_85_40, k141_84_82, k141_86_126, k141_84_81, k141_40_3, k141_9_71, k141_82_313, k141_75_62, k141_66_94